One subsystem of GCA_000011065.1 (dienerlab/2026_strain_course), a genome-scale metabolic model of an organism or community that the file does not name: 3 reactions and 5 genes.

1. dTTP:alpha-D-glucose-1-phosphate thymidylyltransferase, EC 2.7.7.24
   Glucose-1-phosphate + TTP <-> PPi + dTDPglucose  (cytosol)
   Genes: AE015928_1_2070 or AE015928_1_471
   KEGG R02328; MetaNetX MNXR99846

2. dTDPglucose 4,6-hydro-lyase, EC 4.2.1.46
   dTDPglucose -> H2O + dTDP-4-oxo-6-deoxy-D-glucose  (cytosol)
   Genes: AE015928_1_2069 or AE015928_1_474
   KEGG R06513; MetaNetX MNXR104761

3. dTDP-4-dehydro-6-deoxy-D-glucose 3,5-epimerase, EC 5.1.3.13
   dTDP-4-oxo-6-deoxy-D-glucose <-> dTDP-4-oxo-L-rhamnose  (cytosol)
   Genes: AE015928_1_1374
   KEGG R06514; MetaNetX MNXR104759

Subsystem: dTDP-sibirosamine biosynthesis